One subsystem of output (mishakula-group/BioEMMA_article), a genome-scale metabolic model of an organism or community that the file does not name: 8 reactions and 15 genes.

1. 4-hydroxybenzaldehyde:NAD+ oxidoreductase, EC 1.2.1.64
   H2O + NAD + p-Hydroxybenzaldehyde <=> 2 H+ + NADH + 4-Hydroxybenzoate  (cytosol)
   Genes: BJKHBEAE_00715 or BJKHBEAE_02900 or BJKHBEAE_02964 or BJKHBEAE_03328 or BJKHBEAE_03969 or BJKHBEAE_04001 or BJKHBEAE_04169

2. Benzaldehyde:NAD+ oxidoreductase, EC 1.2.1.29
   H2O + NAD + Benzaldehyde <=> 2 H+ + NADH + Benzoate  (cytosol)
   Genes: BJKHBEAE_00715 or BJKHBEAE_02900 or BJKHBEAE_03328 or BJKHBEAE_03393 or BJKHBEAE_04001 or BJKHBEAE_04169

3. Phenylethylalcohol:NAD+ oxidoreductase, EC 1.1.1.1
   NAD + 2-phenylethanol <=> H+ + NADH + alpha-Tolualdehyde  (cytosol)
   Genes: BJKHBEAE_00851 or BJKHBEAE_01254 or BJKHBEAE_01515 or BJKHBEAE_02963 or BJKHBEAE_03171 or BJKHBEAE_03370 or BJKHBEAE_03868

4. 4-Hydroxyphenylethanol:NAD+ oxidoreductase, EC 1.1.1.1
   NAD + Tyrosol <=> H+ + NADH + 4-Hydroxyphenylacetaldehyde  (cytosol)
   Genes: BJKHBEAE_00851 or BJKHBEAE_01254 or BJKHBEAE_01515 or BJKHBEAE_02963 or BJKHBEAE_03171 or BJKHBEAE_03370 or BJKHBEAE_03868

5. p-Methylbenzaldehyde:NADP+ oxidoreductase, EC 1.2.1.28
   H2O + NADP + p-Tolualdehyde <=> 2 H+ + NADPH + Toluate  (cytosol)

6. rxn03934, EC 1.2.1.28
   H2O + NADP + o-Tolualdehyde <=> 2 H+ + NADPH + o-Toluate  (cytosol)

7. rxn03935, EC 1.2.1.28
   H2O + NADP + m-Tolualdehyde <=> 2 H+ + NADPH + m-toluate  (cytosol)

8. 3-hydroxybenzaldehyde:NAD+ oxidoreductase, EC 1.2.1.64
   H2O + NAD + 3-Hydroxybenzaldehyde <=> 2 H+ + NADH + 3-Hydroxybenzoate  (cytosol)
   Genes: BJKHBEAE_00715 or BJKHBEAE_02900 or BJKHBEAE_02964 or BJKHBEAE_03328 or BJKHBEAE_03969 or BJKHBEAE_04001 or BJKHBEAE_04169

Genes: BJKHBEAE_00715, BJKHBEAE_02900, BJKHBEAE_02964, BJKHBEAE_03328, BJKHBEAE_03969, BJKHBEAE_04001, BJKHBEAE_04169, BJKHBEAE_03393, BJKHBEAE_00851, BJKHBEAE_01254, BJKHBEAE_01515, BJKHBEAE_02963, BJKHBEAE_03171, BJKHBEAE_03370, BJKHBEAE_03868

Subsystem: toluene degradation to benzoate